One subsystem of Path2Models BMID000000142629, a genome-scale metabolic model of Lactococcus lactis subsp. lactis IO-1: 4 reactions and 2 genes.
The model assigns no subsystems; reactions are grouped by the KEGG pathway of their KEGG reaction, so a group may be only a fragment of its pathway. Arrows are two-way because the pipeline did not curate directions.

- glycerone phosphate ⇌ D-glyceraldehyde 3-phosphate in the intracellular. D-glyceraldehyde-3-phosphate aldose-ketose-isomerase (EC 5.3.1.1), encoded by lilo_1035.
- H2O + 1D-myo-inositol 3-phosphate(2-) ⇌ myo-inositol + phosphate in the intracellular. 1D-myo-Inositol 3-phosphate phosphohydrolase (EC 3.1.3.25), encoded by lilo_0437.
- H2O + 1D-myo-inositol 4-phosphate(2-) ⇌ myo-inositol + phosphate in the intracellular. 1D-myo-Inositol 4-phosphate phosphohydrolase (EC 3.1.3.25), encoded by lilo_0437.
- H2O + 1D-myo-inositol 1-phosphate(2-) ⇌ myo-inositol + phosphate in the intracellular. 1D-myo-Inositol 1-phosphate phosphohydrolase (EC 3.1.3.25), encoded by lilo_0437.

Subsystem: Inositol phosphate metabolism